pentose phosphate pathway (non-oxidative branch) II in an organism or community that the file does not name
Subsystem of HS (PaulineGHG/aucomana), a genome-scale metabolic model of an organism or community that the file does not name. It holds 5 reactions and 7 genes.

1. fructose-bisphosphate aldolase (SEDOBISALDOL-RXN)
   D-sedoheptulose 1,7-bisphosphate <-> glycerone phosphate + D-erythrose 4-phosphate  (cytosol)
   Genes: (EcHS_A3083) or (EcHS_A2233)

2. transketolase (2TRANSKETO-RXN)
   D-erythrose 4-phosphate + D-xylulose 5-phosphate <-> β-D-fructofuranose 6-phosphate + D-glyceraldehyde 3-phosphate  (cytosol)
   Genes: (EcHS_A2594) or (EcHS_A3093)

3. transketolase (1TRANSKETO-RXN)
   D-sedoheptulose 7-phosphate + D-glyceraldehyde 3-phosphate <-> D-ribose 5-phosphate + D-xylulose 5-phosphate  (cytosol)
   Genes: (EcHS_A2594) or (EcHS_A3093)

4. ribose 5-phosphate isomerase A (RIB5PISOM-RXN)
   D-ribose 5-phosphate <-> D-ribulose 5-phosphate  (cytosol)
   Genes: (EcHS_A3072) or (EcHS_A4331)

5. ribulose-phosphate 3-epimerase (RIBULP3EPIM-RXN)
   D-ribulose 5-phosphate <-> D-xylulose 5-phosphate  (cytosol)
   Genes: EcHS_A3582

Genes: EcHS_A2594, EcHS_A3093, EcHS_A3072, EcHS_A4331, EcHS_A3582, EcHS_A3083, EcHS_A2233